One subsystem of iCHO3K_cho_generic (LewisLabUCSD/iCHO3K), a genome-scale metabolic model of an organism or community that the file does not name: 2173 reactions and 347 genes (part 11 of 13).

1609. Transport of Leutyrtyr, Extracellular
   H+ [extracellular space] + leucyl-tyrosyl-tyrosine [extracellular space] <=> H+ [cytosol] + leucyl-tyrosyl-tyrosine [cytosol]
   Genes: 100760826 or 100766001

1610. Transport of LeuVal, Extracellular
   H+ [extracellular space] + leucyl-valine [extracellular space] <=> H+ [cytosol] + leucyl-valine [cytosol]
   Genes: 100760826 or 100766001

1611. xenobiotic transport
   limnen c [extracellular space] <=> limnen c [cytosol]

1612. Lipoate transport via sodium symport
   atp c10h12n5o13p3 [cytosol] + h2o [cytosol] + 2 sodium [extracellular space] + Lipoate [extracellular space] => H+ [cytosol] + phosphate [cytosol] + adp c10h12n5o10p2 [cytosol] + 2 sodium [cytosol] + Lipoate [cytosol]
   Genes: 100765026

1613. Transport of 6Z,9Z-Octadecadienoylcarnitine
   sodium [cytosol] + linoelaidyl carnitine [cytosol] => sodium [extracellular space] + 6z,9z-octadecadienoylcarnitine [extracellular space]
   Genes: 100755796

1614. lysophosphatidylcholine transport
   lysophosphatidylcholine [extracellular space] <=> lysophosphatidylcholine [cytosol]
   Genes: 100774195 or 100761245

1615. Transport of LysArgLeu, Extracellular
   H+ [extracellular space] + lysyl-arginyl-leucine [extracellular space] <=> H+ [cytosol] + lysyl-arginyl-leucine [cytosol]
   Genes: 100760826 or 100766001

1616. Transport of LysCysHis, Extracellular
   H+ [extracellular space] + lysyl-cysteinyl-histidine [extracellular space] <=> H+ [cytosol] + lysyl-cysteinyl-histidine [cytosol]
   Genes: 100760826 or 100766001

1617. Transport of LysGlnPhe, Extracellular
   H+ [extracellular space] + lysyl-glutaminyl-phenylalanine [extracellular space] <=> H+ [cytosol] + lysyl-glutaminyl-phenylalanine [cytosol]
   Genes: 100760826 or 100766001

1618. Transport of LysGluGlu, Extracellular
   H+ [extracellular space] + lysyl-glutamyl-glutamate [extracellular space] <=> H+ [cytosol] + lysyl-glutamyl-glutamate [cytosol]
   Genes: 100760826 or 100766001

1619. Transport of LysLysLys, Extracellular
   H+ [extracellular space] + lysyl-lysyl-lysine [extracellular space] <=> H+ [cytosol] + lysyl-lysyl-lysine [cytosol]
   Genes: 100760826 or 100766001

1620. Transport of LysPheIle, Extracellular
   H+ [extracellular space] + lysyl-phenylalanyl-isoleucine [extracellular space] <=> H+ [cytosol] + lysyl-phenylalanyl-isoleucine [cytosol]
   Genes: 100760826 or 100766001

1621. Transport of LysTrpArg, Extracellular
   H+ [extracellular space] + lysyl-tryptophanyl-arginine [extracellular space] <=> H+ [cytosol] + lysyl-tryptophanyl-arginine [cytosol]
   Genes: 100760826 or 100766001

1622. Transport of LystyrIle, Extracellular
   H+ [extracellular space] + lysyl-tyrosyl-isoleucine [extracellular space] <=> H+ [cytosol] + lysyl-tyrosyl-isoleucine [cytosol]
   Genes: 100760826 or 100766001

1623. Transport of LysValPhe, Extracellular
   H+ [extracellular space] + lysyl-valyl-phenylalanine [extracellular space] <=> H+ [cytosol] + lysyl-valyl-phenylalanine [cytosol]
   Genes: 100760826 or 100766001

1624. Transport of LysValTrp, Extracellular
   H+ [extracellular space] + lysyl-valyl-tryptophan [extracellular space] <=> H+ [cytosol] + lysyl-valyl-tryptophan [cytosol]
   Genes: 100760826 or 100766001

1625. m4masn transport, Golgi to extracellular
   (alpha-d-mannosyl)4-beta-d-mannosyl-diacetylchitobiosyl-l-asparagine (protein) [Golgi apparatus] => (alpha-d-mannosyl)4-beta-d-mannosyl-diacetylchitobiosyl-l-asparagine (protein) [extracellular space]

1626. m4masn transport, extracellular to lysosome
   (alpha-d-mannosyl)4-beta-d-mannosyl-diacetylchitobiosyl-l-asparagine (protein) [extracellular space] => (alpha-d-mannosyl)4-beta-d-mannosyl-diacetylchitobiosyl-l-asparagine (protein) [lysosome]

1627. monoacylglycerol 2 transport
   monoacylglycerol 2 [extracellular space] <=> monoacylglycerol 2 [cytosol]

1628. Transport of L-malate
   (s)-malate(2-) [extracellular space] <=> (s)-malate(2-) [cytosol]

1629. maltose transport (uniport)
   maltose c12h22o11 [extracellular space] <=> maltose c12h22o11 [cytosol]
   Genes: 100770570

1630. mannose transport (uniport)
   d-mannose [extracellular space] <=> d-mannose [cytosol]
   Genes: 100753506 or 100750908 or 100770570

1631. D-mannose transport via sodium cotransport
   sodium [extracellular space] + d-mannose [extracellular space] <=> d-mannose [cytosol] + sodium [cytosol]
   Genes: 100750825 or 100758999

1632. Methanol diffusion
   methanol [extracellular space] <=> methanol [cytosol]

1633. metanephrine secretion via secretory vesicle (ATP driven)
   atp c10h12n5o13p3 [cytosol] + h2o [cytosol] + metanephrine [cytosol] => H+ [cytosol] + phosphate [cytosol] + adp c10h12n5o10p2 [cytosol] + metanephrine [extracellular space]

1634. 3-mercaptolactate-cysteine disulfide transport, extracellular
   3-mercaptolactate-cysteine disulfide [cytosol] => 3-mercaptolactate-cysteine disulfide [extracellular space]

1635. Transport of MetArgLeu, Extracellular
   H+ [extracellular space] + methionyl-arginyl-leucine [extracellular space] <=> H+ [cytosol] + methionyl-arginyl-leucine [cytosol]
   Genes: 100760826 or 100766001

1636. Transport of MetAsntyr, Extracellular
   H+ [extracellular space] + methionyl-asparaginyl-tyrosine [extracellular space] <=> H+ [cytosol] + methionyl-asparaginyl-tyrosine [cytosol]
   Genes: 100760826 or 100766001

1637. Transport of MetGlntyr, Extracellular
   H+ [extracellular space] + methionyl-glutaminyl-tyrosine [extracellular space] <=> H+ [cytosol] + methionyl-glutaminyl-tyrosine [cytosol]
   Genes: 100760826 or 100766001

1638. Transport of MetGlyArg, Extracellular
   H+ [extracellular space] + methionyl-glycyl-arginine [extracellular space] <=> H+ [cytosol] + methionyl-glycyl-arginine [cytosol]
   Genes: 100760826 or 100766001

1639. Transport of MetHisLys, Extracellular
   H+ [extracellular space] + methionyl-histidyl-lysine [extracellular space] <=> H+ [cytosol] + methionyl-histidyl-lysine [cytosol]
   Genes: 100760826 or 100766001

1640. Transport of MetMetIle, Extracellular
   H+ [extracellular space] + methionyl-methionyl-isoleucine [extracellular space] <=> H+ [cytosol] + methionyl-methionyl-isoleucine [cytosol]
   Genes: 100760826 or 100766001

1641. Transport of MetPheArg, Extracellular
   H+ [extracellular space] + methionyl-phenylalanyl-arginine [extracellular space] <=> H+ [cytosol] + methionyl-phenylalanyl-arginine [cytosol]
   Genes: 100760826 or 100766001

1642. Transport of MetTrpPhe, Extracellular
   H+ [extracellular space] + methionyl-tryptophanyl-phenylalanine [extracellular space] <=> H+ [cytosol] + methionyl-tryptophanyl-phenylalanine [cytosol]
   Genes: 100760826 or 100766001

1643. Facilitated Diffusion Through Uniport Oct1 into Extracellular Space
   n-methylhistamine [cytosol] <=> n(tele)-methylhistaminium [extracellular space]

1644. Methylglyoxal transport (cytosol to extracellular)
   methylglyoxal [cytosol] => methylglyoxal [extracellular space]

1645. n2m2nmasn transport, Golgi to extracellular
   n-acetyl-beta-d-glucosaminyl-1,2-alpha-d-mannosyl-1,3-(n-acetyl-beta-d-glucosaminyl-1,2-alpha-d-mannosyl-1,6)-(n-acetyl-beta-d-glucosaminyl-1,4)-beta-d-mannosyl-1,4-n-acetyl-beta-d-glucosaminyl-r [Golgi apparatus] => n-acetyl-beta-d-glucosaminyl-1,2-alpha-d-mannosyl-1,3-(n-acetyl-beta-d-glucosaminyl-1,2-alpha-d-mannosyl-1,6)-(n-acetyl-beta-d-glucosaminyl-1,4)-beta-d-mannosyl-1,4-n-acetyl-beta-d-glucosaminyl-r [extracellular space]

1646. N (8)-Acetylspermidinium Transport, Cytosol
   n8-acetylspermidine [cytosol] <=> n(8)-acetylspermidine [extracellular space]
   Genes: 100763203

1647. Nicotinate Transport by Smct1
   sodium [extracellular space] + nicotinate [extracellular space] <=> sodium [cytosol] + nicotinate [cytosol]
   Genes: 100773217

1648. sodium transport (uniport)
   sodium [extracellular space] <=> sodium [cytosol]
   Genes: 100767281 or 100753604

1649. sodium proton antiporter (H:NA is 1:1)
   H+ [extracellular space] + sodium [cytosol] <=> H+ [cytosol] + sodium [extracellular space]
   Genes: 100689320 or 100757298 or 100755928 or 100757585 or 100766142 or 100768229 or 100769981 or 100759611 or 100761317

1650. sodium/ammonium proton antiporter
   ammonium [extracellular space] + sodium [cytosol] <=> ammonium [cytosol] + sodium [extracellular space]
   Genes: 100689320 or 100757298 or 100755928 or 100757585

1651. ammonia transport via proton antiport
   ammonium [cytosol] + H+ [extracellular space] <=> H+ [cytosol] + ammonium [extracellular space]
   Genes: 100755928

1652. ammonia transport via permease
   ammonium [cytosol] <=> ammonium [extracellular space]
   Genes: 100754688 or 100761310

1653. NODe
   nitric oxide [cytosol] <=> nitric oxide [extracellular space]

1654. xenobiotic transport
   naphthalene [extracellular space] <=> naphthalene [cytosol]
   Genes: 100682536

1655. norepinephrine sulfate transport (diffusion)
   sulfate derivative of norepinephrine [cytosol] => sulfate derivative of norepinephrine [extracellular space]

1656. superoxide anion transport via diffusion (extracellular)
   superoxide anion [cytosol] <=> superoxide anion [extracellular space]

1657. o2 transport (diffusion)
   o2 [extracellular space] <=> o2 [cytosol]

1658. oagd3 hs transport
   9-o-acetylated gd3 [cytosol] <=> 9-o-acetylated gd3 [extracellular space]

1659. oagt3 hs transport
   9-o-acetylated gt3 [cytosol] <=> 9-o-acetylated gt3 [extracellular space]

1660. Octanoate transport via diffusion
   octanoate (n-c8:0) [extracellular space] <=> octanoate (n-c8:0) [cytosol]

1661. Transport of L-Oleoylcarnitine
   sodium [cytosol] + octadecenoyl carnitine [cytosol] => sodium [extracellular space] + l-oleoylcarnitine [extracellular space]
   Genes: 100755796

1662. xenobiotic transport
   naphthalene epoxide [extracellular space] <=> naphthalene epoxide [cytosol]
   Genes: 100682536

1663. Transport of O-Propanoylcarnitine
   sodium [cytosol] + propionyl-carnitine [cytosol] => sodium [extracellular space] + o-propanoylcarnitine [extracellular space]
   Genes: 100755796

1664. phosphatidylcholine transporter
   atp c10h12n5o13p3 [cytosol] + h2o [cytosol] + phosphatidylcholine [cytosol] => H+ [cytosol] + phosphate [cytosol] + adp c10h12n5o10p2 [cytosol] + phosphatidylcholine [extracellular space]
   Genes: 100682535

1665. phosphatidylethanolamine flippase
   atp c10h12n5o13p3 [cytosol] + h2o [cytosol] + phosphatidylethanolamine [extracellular space] => H+ [cytosol] + phosphate [cytosol] + adp c10h12n5o10p2 [cytosol] + phosphatidylethanolamine [cytosol]
   Genes: (100763581 and 100756251) or (100763292 and 100756251) or (100756975 and 100756251) or (100763292 and 100751875) or (100756975 and 100751875)

1666. phosphatidylethanolamine transport
   phosphatidylethanolamine [extracellular space] <=> phosphatidylethanolamine [cytosol]

1667. xenobiotic transport
   perillyl alcohol [extracellular space] <=> perillyl alcohol [cytosol]
   Genes: 100682536

1668. PHEACGLN extracellular transport via diffusion
   alpha-n-phenylacetyl-l-glutamine [cytosol] <=> alpha-n-phenylacetyl-l-glutamine [extracellular space]

1669. Secretion of Phenylacetylglycine
   phenylacetylglycine [cytosol] => phenylacetylglycine [extracellular space]
   Genes: 100757367

1670. Transport of PheAsnMet, Extracellular
   H+ [extracellular space] + phenylalanyl-asparaginyl-methionine [extracellular space] <=> H+ [cytosol] + phenylalanyl-asparaginyl-methionine [cytosol]
   Genes: 100760826 or 100766001

1671. Transport of PheAsp, Extracellular
   H+ [extracellular space] + phenylalanyl-aspartate [extracellular space] <=> H+ [cytosol] + phenylalanyl-aspartate [cytosol]
   Genes: 100760826 or 100766001

1672. Transport of PheGlnPhe, Extracellular
   H+ [extracellular space] + phenylalanyl-glutaminyl-phenylalanine [extracellular space] <=> H+ [cytosol] + phenylalanyl-glutaminyl-phenylalanine [cytosol]
   Genes: 100760826 or 100766001

1673. Transport of PheLeuAsp, Extracellular
   H+ [extracellular space] + phenylalanyl-leucyl-aspartate [extracellular space] <=> H+ [cytosol] + phenylalanyl-leucyl-aspartate [cytosol]
   Genes: 100760826 or 100766001

1674. Transport of PheLeuHis, Extracellular
   H+ [extracellular space] + phenylalanyl-leucyl-histidine [extracellular space] <=> H+ [cytosol] + phenylalanyl-leucyl-histidine [cytosol]
   Genes: 100760826 or 100766001

1675. Transport of PheLeu, Extracellular
   H+ [extracellular space] + phenylalanyl-leucine [extracellular space] <=> H+ [cytosol] + phenylalanyl-leucine [cytosol]
   Genes: 100760826 or 100766001

1676. Transport of PheLysAla, Extracellular
   H+ [extracellular space] + phenylalanyl-lysyl-alanine [extracellular space] <=> H+ [cytosol] + phenylalanyl-lysyl-alanine [cytosol]
   Genes: 100760826 or 100766001

1677. Transport of PheLysPro, Extracellular
   H+ [extracellular space] + phenylalanyl-lysyl-proline [extracellular space] <=> H+ [cytosol] + phenylalanyl-lysyl-proline [cytosol]
   Genes: 100760826 or 100766001

1678. Transport of PhePheAsn, Extracellular
   H+ [extracellular space] + phenylalanyl-phenylalaninyl-asparagine [extracellular space] <=> H+ [cytosol] + phenylalanyl-phenylalaninyl-asparagine [cytosol]
   Genes: 100760826 or 100766001

1679. Transport of PhePhe, Extracellular
   H+ [extracellular space] + phenylalanyl-phenylalanine [extracellular space] <=> H+ [cytosol] + phenylalanyl-phenylalanine [cytosol]
   Genes: 100760826 or 100766001

1680. Transport of PhePheThr, Extracellular
   H+ [extracellular space] + phenylalanyl-phenylalaninyl-threonine [extracellular space] <=> H+ [cytosol] + phenylalanyl-phenylalaninyl-threonine [cytosol]
   Genes: 100760826 or 100766001

1681. Transport of PheProArg, Extracellular
   H+ [extracellular space] + phenylalanyl-prolyl-arginine [extracellular space] <=> H+ [cytosol] + phenylalanyl-prolyl-arginine [cytosol]
   Genes: 100760826 or 100766001

1682. Transport of PheSerTrp, Extracellular
   H+ [extracellular space] + phenylalanyl-seryl-tryptophan [extracellular space] <=> H+ [cytosol] + phenylalanyl-seryl-tryptophan [cytosol]
   Genes: 100760826 or 100766001

1683. Transport of PheThrLys, Extracellular
   H+ [extracellular space] + phenylalanyl-threonyl-lysine [extracellular space] <=> H+ [cytosol] + phenylalanyl-threonyl-lysine [cytosol]
   Genes: 100760826 or 100766001

1684. Transport of PheTrpLeu, Extracellular
   H+ [extracellular space] + phenylalanyl-tryptophanyl-leucine [extracellular space] <=> H+ [cytosol] + phenylalanyl-tryptophanyl-leucine [cytosol]
   Genes: 100760826 or 100766001

1685. Transport of PhetyrGln, Extracellular
   H+ [extracellular space] + phenylalanyl-tyrosinyl-glutamine [extracellular space] <=> H+ [cytosol] + phenylalanyl-tyrosinyl-glutamine [cytosol]
   Genes: 100760826 or 100766001

1686. Transport of PhetyrLys, Extracellular
   H+ [extracellular space] + phenylalanyl-tyrosinyl-lysine [extracellular space] <=> H+ [cytosol] + phenylalanyl-tyrosinyl-lysine [cytosol]
   Genes: 100760826 or 100766001

1687. Transport of Phetyr, Extracellular
   H+ [extracellular space] + phenylalanyl-tyrosine [extracellular space] <=> H+ [cytosol] + phenylalanyl-tyrosine [cytosol]
   Genes: 100760826 or 100766001

1688. Transport of Phenylpyruvate via Proton Symport
   H+ [extracellular space] + keto-phenylpyruvate [extracellular space] <=> H+ [cytosol] + phenylpyruvate [cytosol]
   Genes: 100775004 or 100768407 or 100772122

1689. Phylloquinone transport
   atp c10h12n5o13p3 [cytosol] + h2o [cytosol] + Phytonadione; Vitamin K [extracellular space] => H+ [cytosol] + phosphate [cytosol] + adp c10h12n5o10p2 [cytosol] + Phytonadione; Vitamin K [cytosol]

1690. fatty acid transport via diffusion
   phytanic acid [extracellular space] <=> phytanic acid [cytosol]

1691. phosphate transport in/out via three Na+ symporter
   3 sodium [extracellular space] + phosphate [extracellular space] <=> phosphate [cytosol] + 3 sodium [cytosol]
   Genes: 100756142 or 100755554 or 100755263 or 100755850 or 100771562 or 100759469

1692. phosphate transport in/out via Na+ symporter
   1.5 sodium [extracellular space] + phosphate [extracellular space] <=> phosphate [cytosol] + 1.5 sodium [cytosol]
   Genes: 100689025 or 100689023

1693. phosphate transport in/out via two Na+ symporter
   2 sodium [extracellular space] + phosphate [extracellular space] <=> phosphate [cytosol] + 2 sodium [cytosol]
   Genes: 100773189 or 100689023 or 100689025

1694. (R)-Pantetheine Amidohydrolase, EC 3.5.1.92
   h2o + pantetheine => cysteamine + (r)-pantothenate  (extracellular space)

1695. Cysteamine:Oxygen Oxidoreductase, Extracellular, EC 1.13.11.19
   o2 + cysteamine => H+ + hypotaurine; 2-aminoethanesulfinic acid  (extracellular space)

1696. HMR_9607
   2 sodium [extracellular space] + (r)-pantothenate [extracellular space] => 2 sodium [cytosol] + (r)-pantothenate [cytosol]
   Genes: 100765026

1697. Transport of (R)-Pantothenate
   (r)-pantothenate [extracellular space] <=> (r)-pantothenate [cytosol]

1698. Active transport
   sodium [extracellular space] + (r)-pantothenate [extracellular space] <=> sodium [cytosol] + (r)-pantothenate [cytosol]

1699. Pantothenate sodium symporter II
   atp c10h12n5o13p3 [cytosol] + h2o [cytosol] + 2 sodium [extracellular space] + (r)-pantothenate [extracellular space] => H+ [cytosol] + phosphate [cytosol] + adp c10h12n5o10p2 [cytosol] + 2 sodium [cytosol] + (r)-pantothenate [cytosol]
   Genes: 100765026

1700. Transport by ABCg2 into Extracellular Space
   atp c10h12n5o13p3 [cytosol] + h2o [cytosol] + protoporphyrin [cytosol] => H+ [cytosol] + phosphate [cytosol] + adp c10h12n5o10p2 [cytosol] + protoporphyrin [extracellular space]
   Genes: 100761503

1701. Transport of Pregnenolone Sulfate, Extracellular
   atp c10h12n5o13p3 [cytosol] + h2o [cytosol] + pregnenolone sulfate [cytosol] => H+ [cytosol] + phosphate [cytosol] + adp c10h12n5o10p2 [cytosol] + pregnenolone sulfate [extracellular space]
   Genes: 100682536

1702. Transport of Pregnenolone, Extracellular
   atp c10h12n5o13p3 [cytosol] + h2o [cytosol] + pregnenolone [cytosol] => H+ [cytosol] + phosphate [cytosol] + adp c10h12n5o10p2 [cytosol] + pregnenolone [extracellular space]
   Genes: 100682536

1703. Progesterone transport
   prgstrn c [extracellular space] <=> prgstrn c [cytosol]

1704. Transport of ProArgAsp, Extracellular
   H+ [extracellular space] + prolyl-arginyl-aspartate [extracellular space] <=> H+ [cytosol] + prolyl-arginyl-aspartate [cytosol]
   Genes: 100760826 or 100766001

1705. Transport of ProArgCys, Extracellular
   H+ [extracellular space] + prolyl-arginyl-cysteine [extracellular space] <=> H+ [cytosol] + prolyl-arginyl-cysteine [cytosol]
   Genes: 100760826 or 100766001

1706. Transport of ProAsnCys, Extracellular
   H+ [extracellular space] + prolyl-asparaginyl-cysteine [extracellular space] <=> H+ [cytosol] + prolyl-asparaginyl-cysteine [cytosol]
   Genes: 100760826 or 100766001

1707. Transport of ProCys, Extracellular
   H+ [extracellular space] + prolyl-cysteine [extracellular space] <=> H+ [cytosol] + prolyl-cysteine [cytosol]
   Genes: 100760826 or 100766001

1708. Transport of ProGlnPro, Extracellular
   H+ [extracellular space] + prolyl-glutaminyl-proline [extracellular space] <=> H+ [cytosol] + prolyl-glutaminyl-proline [cytosol]
   Genes: 100760826 or 100766001

1709. Transport of ProGluLys, Extracellular
   H+ [extracellular space] + prolyl-glutamatsyl-lysine [extracellular space] <=> H+ [cytosol] + prolyl-glutamatsyl-lysine [cytosol]
   Genes: 100760826 or 100766001

1710. Transport of ProHis, Extracellular
   H+ [extracellular space] + prolyl-histidine [extracellular space] <=> H+ [cytosol] + prolyl-histidine [cytosol]
   Genes: 100760826 or 100766001

1711. Transport of ProHistyr, Extracellular
   H+ [extracellular space] + prolyl-histidyl-tyrosine [extracellular space] <=> H+ [cytosol] + prolyl-histidyl-tyrosine [cytosol]
   Genes: 100760826 or 100766001

1712. Transport of ProLeuArg, Extracellular
   H+ [extracellular space] + prolyl-leucyl-arginine [extracellular space] <=> H+ [cytosol] + prolyl-leucyl-arginine [cytosol]
   Genes: 100760826 or 100766001

1713. Transport of ProLysPro, Extracellular
   H+ [extracellular space] + prolyl-lysyl-proline [extracellular space] <=> H+ [cytosol] + prolyl-lysyl-proline [cytosol]
   Genes: 100760826 or 100766001

1714. Transport of ProPhe, Extracellular
   H+ [extracellular space] + prolyl-phenylalanine [extracellular space] <=> H+ [cytosol] + prolyl-phenylalanine [cytosol]
   Genes: 100760826 or 100766001

1715. Transport of ProProArg, Extracellular
   H+ [extracellular space] + prolyl-prolyl-arginine [extracellular space] <=> H+ [cytosol] + prolyl-prolyl-arginine [cytosol]
   Genes: 100760826 or 100766001

1716. Transport of ProProPro, Extracellular
   H+ [extracellular space] + prolyl-prolyl-proline [extracellular space] <=> H+ [cytosol] + prolyl-prolyl-proline [cytosol]
   Genes: 100760826 or 100766001

1717. Organic anion transporter 5 Utilized transport
   prostaglandin a1 [extracellular space] <=> prostaglandin a1 [cytosol]
   Genes: 100758921

1718. Organic anion transporter 5 Utilized transport
   prostaglandin c1 [extracellular space] <=> prostaglandin c1 [cytosol]
   Genes: 100758921

1719. Transport of ProTrpLys, Extracellular
   H+ [extracellular space] + prolyl-tryptophanyl-lysine [extracellular space] <=> H+ [cytosol] + prolyl-tryptophanyl-lysine [cytosol]
   Genes: 100760826 or 100766001

1720. Transport of ProTrpThr, Extracellular
   H+ [extracellular space] + prolyl-tryptophanyl-threonine [extracellular space] <=> H+ [cytosol] + prolyl-tryptophanyl-threonine [cytosol]
   Genes: 100760826 or 100766001

1721. Transport of ProValGln, Extracellular
   H+ [extracellular space] + prolyl-valyl-glutamine [extracellular space] <=> H+ [cytosol] + prolyl-valyl-glutamine [cytosol]
   Genes: 100760826 or 100766001

1722. Phosphopantetheine Adenylyltransferase, Extracellular, EC 2.7.7.3
   H+ + atp c10h12n5o13p3 + pantetheine 4'-phosphate => dephospho-coa + diphosphate  (extracellular space)

1723. pyridoxamine transport via diffusion
   pyridoxamine [extracellular space] <=> pyridoxamine [cytosol]

1724. pyridoxine transport via diffusion
   pyridoxine [extracellular space] <=> pyridoxine [cytosol]

1725. Pyridoxal transport
   pyridoxal [extracellular space] <=> pyridoxal [cytosol]

1726. transport of ubiquinol into lymph
   ubiquinol-10 [cytosol] <=> ubiquinol-10 [extracellular space]

1727. ribitol transport via passive diffusion
   ribitol [cytosol] => ribitol [extracellular space]

1728. Vitamin Transport by ABCa4
   atp c10h12n5o13p3 [cytosol] + h2o [cytosol] + all-trans-retinal [extracellular space] => H+ [cytosol] + phosphate [cytosol] + adp c10h12n5o10p2 [cytosol] + all-trans-retinal [cytosol]
   Genes: 100767638

1729. fatty acid retinol efflux
   fatty acid retinol [cytosol] => fatty acid retinol [extracellular space]

1730. fatty acid retinol efflux (9-cis)
   fatty acid 9-cis-retinol [cytosol] => fatty acid 9-cis-retinol [extracellular space]

1731. fatty acid retinol efflux (11-cis)
   fatty acid 11-cis-retinol [cytosol] => fatty acid 11-cis-retinol [extracellular space]

1732. retinoyl glucuronide efflux
   Retinoyl beta-glucuronide [cytosol] => Retinoyl beta-glucuronide [extracellular space]

1733. Retinol transport via faciliated diffusion
   all-trans-retinol [extracellular space] => all-trans-retinol [cytosol]
   Genes: (100755845 and 100757023 and 100762475) or (100755845 and 100757023 and 100758803)

1734. ribose transport via diffusion
   d-ribose [extracellular space] <=> d-ribose [cytosol]

1735. ribose transport in via proton symporter
   H+ [extracellular space] + d-ribose [extracellular space] => H+ [cytosol] + d-ribose [cytosol]

1736. RTOTAL2 transport
   r total 2 position [extracellular space] <=> r total 2 position [cytosol]

1737. RTOTAL3 transport
   r total 3 position [extracellular space] <=> r total 3 position [cytosol]

1738. s2l2fn2m2masn transport, Golgi to extracellular
   pa6 [Golgi apparatus] => pa6 [extracellular space]

1739. Sarcosine transport (extracellular to cytosol)
   sarcosine c3h7no2 [extracellular space] => sarcosine c3h7no2 [cytosol]

1740. D-sorbitol transport, extracellular
   Sorbitol [cytosol] <=> Sorbitol [extracellular space]

1741. Transport in via Sodium Symport into Extracellular Space
   sodium [extracellular space] + selenomethionine [extracellular space] => sodium [cytosol] + selenomethionine [cytosol]
   Genes: 100769511 or 100751194 or 100689188 or 100755796 or (100762288 and 100772257) or (100762288 and 100772552)

1742. selenate transport via sodium symport
   3 sodium [extracellular space] + selenate [extracellular space] <=> 3 sodium [cytosol] + selenate [cytosol]
   Genes: 100757983

1743. Transport of SerArgAla, Extracellular
   H+ [extracellular space] + seryl-arginyl-alanine [extracellular space] <=> H+ [cytosol] + seryl-arginyl-alanine [cytosol]
   Genes: 100760826 or 100766001

1744. Transport of SerArgTrp, Extracellular
   H+ [extracellular space] + seryl-arginyl-tryptophan [extracellular space] <=> H+ [cytosol] + seryl-arginyl-tryptophan [cytosol]
   Genes: 100760826 or 100766001

1745. Transport of SerCysArg, Extracellular
   H+ [extracellular space] + seryl-cysteinyl-arginine [extracellular space] <=> H+ [cytosol] + seryl-cysteinyl-arginine [cytosol]
   Genes: 100760826 or 100766001

1746. Transport of SerGlyGlu, Extracellular
   H+ [extracellular space] + seryl-glycyl-glutamate [extracellular space] <=> H+ [cytosol] + seryl-glycyl-glutamate [cytosol]
   Genes: 100760826 or 100766001

1747. Transport of SerLysHis, Extracellular
   H+ [extracellular space] + seryl-lysyl-histidine [extracellular space] <=> H+ [cytosol] + seryl-lysyl-histidine [cytosol]
   Genes: 100760826 or 100766001

1748. Transport of SerPheLys, Extracellular
   H+ [extracellular space] + seryl-phenylalanyl-lysine [extracellular space] <=> H+ [cytosol] + seryl-phenylalanyl-lysine [cytosol]
   Genes: 100760826 or 100766001

1749. Transport of SerTrpHis, Extracellular
   H+ [extracellular space] + seryl-tryptophanyl-histidine [extracellular space] <=> H+ [cytosol] + seryl-tryptophanyl-histidine [cytosol]
   Genes: 100760826 or 100766001

1750. Exit of sulfocysteine into extra-cellular space
   s-sulfo-l-cysteine [cytosol] <=> s-sulfo-l-cysteine [extracellular space]

1751. sphingosylphosphorylcholine transport (diffusion)
   sphingosylphosphorylcholine [cytosol] <=> sphingosylphosphorylcholine [extracellular space]

1752. sph1p transport
   sphinganine 1 phosphate c18h39no5p [cytosol] <=> sphinganine 1 phosphate c18h39no5p [extracellular space]

1753. Export Mediated by ATP Binding Cassette (ABC) Transporters
   atp c10h12n5o13p3 [cytosol] + h2o [cytosol] + sphingosine 1-phosphate [cytosol] => H+ [cytosol] + phosphate [cytosol] + adp c10h12n5o10p2 [cytosol] + sphingosine 1-phosphate [extracellular space]
   Genes: 100689208 or 100761226

1754. sphingosine-1-phosphate transport
   sphingosine 1-phosphate [cytosol] <=> sphingosine 1-phosphate [extracellular space]
   Genes: 100766250 or 100758091 or 113836784

1755. SPMTDe transport
   spermidine [extracellular space] <=> spermidine [cytosol]

1756. absorption for spermine across the basolateral side
   spermine c10h30n4 [extracellular space] <=> spermine c10h30n4 [cytosol]
   Genes: 100763203

1757. Transport of O-Octadecanoyl-R-Carnitine
   sodium [cytosol] + stearoylcarnitine [cytosol] => sodium [extracellular space] + o-octadecanoyl-r-carnitine [extracellular space]
   Genes: 100755796

1758. Transport of Suberyl-Glycine
   suberyl-glycine [cytosol] => suberyl-glycine [extracellular space]

1759. HMR_4938
   3 sodium [extracellular space] + succinate [extracellular space] => succinate [cytosol] + 3 sodium [cytosol]
   Genes: 100750672

1760. Scurose transport in via proton symport
   H+ [extracellular space] + sucrose c12h22o11 [extracellular space] <=> H+ [cytosol] + sucrose [cytosol]
   Genes: 100771880 or 100755754 or 100775003

1761. SameRxns048
   2-amino-4-hydroxy-6-(erythro-1,2,3-trihydroxypropyl)dihydropteridine triphosphate [cytosol] <=> 2-amino-4-hydroxy-6-(erythro-1,2,3-trihydroxypropyl)dihydropteridine triphosphate [extracellular space]

1762. SameRxns050
   hypothiocyanite [cytosol] <=> hypothiocyanite [extracellular space]

1763. SameRxns062
   n-acetyl-seryl-aspartyl-lysyl-proline [cytosol] <=> n-acetyl-seryl-aspartyl-lysyl-proline [extracellular space]

1764. SameRxns063
   lysyl-proline [cytosol] <=> lysyl-proline [extracellular space]

1765. SameRxns064
   n-acetyl-seryl-aspartate [cytosol] <=> n-acetyl-seryl-aspartate [extracellular space]

1766. SameRxns066
   kinetensin 1-7 [cytosol] <=> kinetensin 1-7 [extracellular space]

1767. SameRxns068
   kinetensin 1-8 [cytosol] <=> kinetensin 1-8 [extracellular space]

1768. SameRxns069
   hypochlorous acid [cytosol] <=> hypochlorous acid [extracellular space]

1769. SameRxns070
   nitryl chloride [cytosol] <=> nitryl chloride [extracellular space]

1770. SameRxns075
   beta-casomorphin [cytosol] <=> beta-casomorphin [extracellular space]

1771. SameRxns076
   beta-casomorphin (1-6) [cytosol] <=> beta-casomorphin (1-6) [extracellular space]

1772. SameRxns077
   neocasomorphin [cytosol] <=> neocasomorphin [extracellular space]

1773. SameRxns078
   neocasomorphin (1-5) [cytosol] <=> neocasomorphin (1-5) [extracellular space]

1774. SameRxns079
   apelin-13 [cytosol] <=> apelin-13 [extracellular space]

1775. SameRxns080
   apelin (1-12) [cytosol] <=> apelin (1-12) [extracellular space]

1776. SameRxns081
   2',3'-cyclic ump(1-) [cytosol] <=> 2',3'-cyclic ump [extracellular space]

1777. SameRxns082
   3'-ump(2-) [cytosol] <=> 3 ump c9h11n2o9p [extracellular space]

1778. SameRxns083
   neuromedin n [cytosol] <=> neuromedin n [extracellular space]

1779. SameRxns084
   neuromedin n (1-4) [cytosol] <=> neuromedin n (1-4) [extracellular space]

1780. SameRxns087
   adpribose 2'-phosphate [cytosol] <=> adpribose 2'-phosphate [extracellular space]

1781. SameRxns095
   imp c10h11n4o8p [cytosol] <=> imp c10h11n4o8p [extracellular space]

1782. SameRxns117
   alloxan [cytosol] <=> alloxan [extracellular space]

1783. SameRxns125
   trehalose [extracellular space] <=> trehalose [cytosol]

1784. SameRxns126
   maltononaose [cytosol] <=> maltononaose [extracellular space]

1785. SameRxns127
   maltodecaose [cytosol] <=> maltodecaose [extracellular space]

1786. SameRxns138
   spermine dialdehyde [cytosol] <=> spermine dialdehyde [extracellular space]

1787. SameRxns139
   spermidine dialdehyde [cytosol] <=> spermidine dialdehyde [extracellular space]

1788. SameRxns143
   gama-l-glutamyl-l-alanine [cytosol] <=> 5 l glutamyl l alanine c8h13n2o5 [extracellular space]

1789. D-tagatose uptake via diffusion
   d-tagatose [extracellular space] => d-tagatose [cytosol]

1790. triacylglycerol transport
   triglyceride [extracellular space] <=> triglyceride [cytosol]

1791. xenobiotic transport
   paclitaxel [extracellular space] <=> paclitaxel [cytosol]

1792. Thiocyanate transport via diffusion (cytosol to extracellular)
   thiocyanate [cytosol] => thiocyanate [extracellular space]

1793. Transport of 3Alpha, 7Alpha, 12Alpha-Trihydroxy-5Beta-Cholestanoate, Active Transport
   atp c10h12n5o13p3 [cytosol] + h2o [cytosol] + 3alpha,7alpha,12alpha-trihydroxy-5beta-cholestanoate [cytosol] => H+ [cytosol] + phosphate [cytosol] + adp c10h12n5o10p2 [cytosol] + 3alpha,7alpha,12alpha-trihydroxy-5beta-cholestanoate [extracellular space]
   Genes: 100767558 or 100762480

1794. Transport of 3Alpha, 7Alpha, 12Alpha-Trihydroxy-5Beta-Cholestanoate, Sodium Symport
   sodium [cytosol] + 3alpha,7alpha,12alpha-trihydroxy-5beta-cholestanoate [cytosol] <=> sodium [extracellular space] + 3alpha,7alpha,12alpha-trihydroxy-5beta-cholestanoate [extracellular space]
   Genes: 100756998 or 100689396 or 100770143 or 100753263 or 100760229

1795. Transport of 7Z, 10Z-Hexadecadienoic Acid into Extracellular Space
   atp c10h12n5o13p3 [cytosol] + h2o [cytosol] + 7z,10z-hexadecadienoic acid [cytosol] => H+ [cytosol] + phosphate [cytosol] + adp c10h12n5o10p2 [cytosol] + 7z,10z-hexadecadienoic acid [extracellular space]

1796. Thymidine Transport in via Proton Symport Reversible
   H+ [extracellular space] + thymidine c10h14n2o5 [extracellular space] <=> H+ [cytosol] + thymidine c10h14n2o5 [cytosol]
   Genes: 100758335

1797. thymd transport
   thymidine c10h14n2o5 [extracellular space] <=> thymidine c10h14n2o5 [cytosol]
   Genes: 100761966 or 100754792

1798. thymidine transport in via sodium symport
   sodium [extracellular space] + thymidine c10h14n2o5 [extracellular space] => sodium [cytosol] + thymidine c10h14n2o5 [cytosol]
   Genes: 100751684 or 100774101 or 100758335

1799. thymidine transport (1:2 Na/Thymd cotransport)
   2 sodium [extracellular space] + thymidine c10h14n2o5 [extracellular space] => 2 sodium [cytosol] + thymidine c10h14n2o5 [cytosol]
   Genes: 100758335

1800. Thiamine transport in via proton antiport
   H+ [cytosol] + thiamin [extracellular space] <=> H+ [extracellular space] + thiamin [cytosol]
   Genes: 100757463 or 100763232

1801. Transport of ThrArgtyr, Extracellular
   H+ [extracellular space] + threonyl-arginyl-tyrosine [extracellular space] <=> H+ [cytosol] + threonyl-arginyl-tyrosine [cytosol]
   Genes: 100760826 or 100766001

1802. Transport of ThrAsntyr, Extracellular
   H+ [extracellular space] + threonyl-asparaginyl-tyrosine [extracellular space] <=> H+ [cytosol] + threonyl-asparaginyl-tyrosine [cytosol]
   Genes: 100760826 or 100766001

1803. Transport of ThrGlnGlu, Extracellular
   H+ [extracellular space] + threonyl-glutaminyl-glutamate [extracellular space] <=> H+ [cytosol] + threonyl-glutaminyl-glutamate [cytosol]
   Genes: 100760826 or 100766001

1804. Transport of ThrGlntyr, Extracellular
   H+ [extracellular space] + threonyl-glutaminyl-tyrosine [extracellular space] <=> H+ [cytosol] + threonyl-glutaminyl-tyrosine [cytosol]
   Genes: 100760826 or 100766001

1805. Transport of ThrHisHis, Extracellular
   H+ [extracellular space] + threonyl-histidinyl-histidine [extracellular space] <=> H+ [cytosol] + threonyl-histidinyl-histidine [cytosol]
   Genes: 100760826 or 100766001

1806. Transport of ThrIleArg, Extracellular
   H+ [extracellular space] + threonyl-isoleucyl-arginine [extracellular space] <=> H+ [cytosol] + threonyl-isoleucyl-arginine [cytosol]
   Genes: 100760826 or 100766001

1807. Transport of ThrMetArg, Extracellular
   H+ [extracellular space] + threonyl-methionyl-arginine [extracellular space] <=> H+ [cytosol] + threonyl-methionyl-arginine [cytosol]
   Genes: 100760826 or 100766001

1808. Transport of ThrPheArg, Extracellular
   H+ [extracellular space] + threonyl-phenylalanyl-arginine [extracellular space] <=> H+ [cytosol] + threonyl-phenylalanyl-arginine [cytosol]
   Genes: 100760826 or 100766001

1809. Transport of ThrSerArg, Extracellular
   H+ [extracellular space] + threonyl-seryl-arginine [extracellular space] <=> H+ [cytosol] + threonyl-seryl-arginine [cytosol]
   Genes: 100760826 or 100766001

1810. Transport of ThrThrArg, Extracellular
   H+ [extracellular space] + threonyl-threonyl-arginine [extracellular space] <=> H+ [cytosol] + threonyl-threonyl-arginine [cytosol]
   Genes: 100760826 or 100766001

1811. Transport of ThrtyrMet, Extracellular
   H+ [extracellular space] + threonyl-tyrosyl-methionine [extracellular space] <=> H+ [cytosol] + threonyl-tyrosyl-methionine [cytosol]
   Genes: 100760826 or 100766001

1812. thymine reversible transport via facilated diffusion
   thymine c5h6n2o2 [extracellular space] <=> thymine c5h6n2o2 [cytosol]
   Genes: 100761966 or 100754792

1813. Transport of thyroxine sulfate
   thyroxine sulfate [cytosol] => thyroxine sulfate [extracellular space]

1814. xenobiotic transport
   tolbutamide c [extracellular space] <=> tolbutamide c [cytosol]
   Genes: 100682536

1815. Triiodothyronine sulfate transport (diffusion)
   triiodothyronine sulfate [cytosol] => triiodothyronine sulfate [extracellular space]

1816. Transport of TrpAlaPro, Extracellular
   H+ [extracellular space] + tryptophanyl-alanyl-proline [extracellular space] <=> H+ [cytosol] + tryptophanyl-alanyl-proline [cytosol]
   Genes: 100760826 or 100766001

1817. Transport of TrpArgAla, Extracellular
   H+ [extracellular space] + tryptophanyl-arginyl-alanine [extracellular space] <=> H+ [cytosol] + tryptophanyl-arginyl-alanine [cytosol]
   Genes: 100760826 or 100766001

1818. Transport of TrpAspAsp, Extracellular
   H+ [extracellular space] + tryptophanyl-aspartyl-aspartate [extracellular space] <=> H+ [cytosol] + tryptophanyl-aspartyl-aspartate [cytosol]
   Genes: 100760826 or 100766001

Subsystem: TRANSPORT, EXTRACELLULAR